# Biosynthesis of secondary metabolites - Ezakiella coagulans
KEGG pathway ecou01110
Organism: Ezakiella coagulans (Prokaryotes > Bacteria > other Bacillota > Ezakiella)
Projected from a reference pathway through KEGG orthologs, so not all of it need apply to this organism.
Class: Pathway map

C10-C20 isoprenoid biosynthesis, bacteria (module M00364, complete in this genome):
Step 1: Dimethylallyl diphosphate + Isopentenyl diphosphate <=> Geranyl diphosphate. Dimethylallyl diphosphate + Isopentenyl diphosphate <=> Diphosphate + Geranyl diphosphate (R01658, EC 2.5.1.1). Catalysed by geranylgeranyl diphosphate synthase, type II: M1R54_00605.
Step 2: Geranyl diphosphate + Isopentenyl diphosphate <=> trans,trans-Farnesyl diphosphate. Geranyl diphosphate + Isopentenyl diphosphate <=> Diphosphate + trans,trans-Farnesyl diphosphate (R02003, EC 2.5.1.10). Catalysed by geranylgeranyl diphosphate synthase, type II: M1R54_00605.
Step 3: trans,trans-Farnesyl diphosphate + Isopentenyl diphosphate <=> Geranylgeranyl diphosphate. trans,trans-Farnesyl diphosphate + Isopentenyl diphosphate <=> Diphosphate + Geranylgeranyl diphosphate (R02061, EC 2.5.1.29). Catalysed by geranylgeranyl diphosphate synthase, type II: M1R54_00605.

Heme biosynthesis, plants and bacteria, glutamate => heme (module M00121, partly present):
Step 1: L-Glutamate <=> L-Glutamyl-tRNA(Glu). tRNA(Glu) + L-Glutamate + ATP <=> L-Glutamyl-tRNA(Glu) + Diphosphate + AMP (R05578, EC 6.1.1.17, 6.1.1.24). Catalysed by glutamyl-tRNA synthetase: gltX (M1R54_03765).
Step 2: L-Glutamyl-tRNA(Glu) <=> (S)-4-Amino-5-oxopentanoate. L-Glutamyl-tRNA(Glu) + NADPH + H+ <=> (S)-4-Amino-5-oxopentanoate + tRNA(Glu) + NADP+ (R04109, EC 1.2.1.70). Catalysed by glutamyl-tRNA reductase: hemA (M1R54_07065).
Step 3: (S)-4-Amino-5-oxopentanoate <=> 5-Aminolevulinate. 5-Aminolevulinate <=> (S)-4-Amino-5-oxopentanoate (R02272, EC 5.4.3.8). Catalysed by glutamate-1-semialdehyde 2,1-aminomutase: hemL (M1R54_07085).
Step 4: 5-Aminolevulinate <=> Porphobilinogen. 2 5-Aminolevulinate <=> Porphobilinogen + 2 H2O (R00036, EC 4.2.1.24). Catalysed by porphobilinogen synthase: hemB (M1R54_07080).
Step 5: Porphobilinogen <=> Hydroxymethylbilane. 4 Porphobilinogen + H2O <=> Hydroxymethylbilane + 4 Ammonia (R00084, EC 2.5.1.61). Catalysed by hydroxymethylbilane synthase: hemC (M1R54_07070).
Step 6: Hydroxymethylbilane <=> Uroporphyrinogen III. Hydroxymethylbilane <=> Uroporphyrinogen III + H2O (R03165, EC 4.2.1.75). Catalysed by uroporphyrinogen III methyltransferase / synthase: M1R54_07075.
Step 7: Uroporphyrinogen III <=> Coproporphyrinogen III. Uroporphyrinogen III <=> Coproporphyrinogen III + 4 CO2 (R03197, EC 4.1.1.37). Catalysed by uroporphyrinogen decarboxylase: M1R54_01495.
Step 8: Coproporphyrinogen III <=> Protoporphyrinogen IX. Reaction R03220 or R06895. No gene is listed for this step.
Step 9: Protoporphyrinogen IX => Protoporphyrin. Reaction R03222 or R09489 or R12605. No gene is listed for this step.
Step 10: Protoporphyrin <=> Heme. Reaction R00310. No gene is listed for this step.

C5 isoprenoid biosynthesis, non-mevalonate pathway (module M00096, partly present):
Step 1: D-Glyceraldehyde 3-phosphate + Pyruvate <=> 1-Deoxy-D-xylulose 5-phosphate. Reaction R05636. No gene is listed for this step.
Step 2: 1-Deoxy-D-xylulose 5-phosphate <=> 2-C-Methyl-D-erythritol 4-phosphate. Reaction R05688. No gene is listed for this step.
Step 3: 2-C-Methyl-D-erythritol 4-phosphate <=> 4-(Cytidine 5'-diphospho)-2-C-methyl-D-erythritol. 2-C-Methyl-D-erythritol 4-phosphate + CTP <=> 4-(Cytidine 5'-diphospho)-2-C-methyl-D-erythritol + Diphosphate (R05633, EC 2.7.7.60). Catalysed by 2-C-methyl-D-erythritol 4-phosphate cytidylyltransferase: ispD (M1R54_07830).
Step 4: 4-(Cytidine 5'-diphospho)-2-C-methyl-D-erythritol <=> 2-Phospho-4-(cytidine 5'-diphospho)-2-C-methyl-D-erythritol. 4-(Cytidine 5'-diphospho)-2-C-methyl-D-erythritol + ATP <=> 2-Phospho-4-(cytidine 5'-diphospho)-2-C-methyl-D-erythritol + ADP (R05634, EC 2.7.1.148). Catalysed by 4-diphosphocytidyl-2-C-methyl-D-erythritol kinase: M1R54_04490.
Step 5: 2-Phospho-4-(cytidine 5'-diphospho)-2-C-methyl-D-erythritol <=> 2-C-Methyl-D-erythritol 2,4-cyclodiphosphate. 2-Phospho-4-(cytidine 5'-diphospho)-2-C-methyl-D-erythritol <=> 2-C-Methyl-D-erythritol 2,4-cyclodiphosphate + CMP (R05637, EC 4.6.1.12). Catalysed by 2-C-methyl-D-erythritol 2,4-cyclodiphosphate synthase: ispF (M1R54_07835).
Step 6: 2-C-Methyl-D-erythritol 2,4-cyclodiphosphate <=> 1-Hydroxy-2-methyl-2-butenyl 4-diphosphate. 2-C-Methyl-D-erythritol 2,4-cyclodiphosphate + 2 Reduced ferredoxin <=> 1-Hydroxy-2-methyl-2-butenyl 4-diphosphate + H2O + 2 Oxidized ferredoxin (R08689, EC 1.17.7.1). Catalysed by (E)-4-hydroxy-3-methylbut-2-enyl-diphosphate synthase: ispG (M1R54_00165). Alternatively: 1-Hydroxy-2-methyl-2-butenyl 4-diphosphate + H2O + Oxidized flavodoxin <=> 2-C-Methyl-D-erythritol 2,4-cyclodiphosphate + Reduced flavodoxin (R10859, EC 1.17.7.3). Catalysed by (E)-4-hydroxy-3-methylbut-2-enyl-diphosphate synthase: ispG.
Step 7: 1-Hydroxy-2-methyl-2-butenyl 4-diphosphate <=> Isopentenyl diphosphate. 1-Hydroxy-2-methyl-2-butenyl 4-diphosphate + 2 Reduced ferredoxin + 2 H+ <=> Isopentenyl diphosphate + 2 Oxidized ferredoxin + H2O (R05884, EC 1.17.7.4). Catalysed by 4-hydroxy-3-methylbut-2-en-1-yl diphosphate reductase: rpsA (M1R54_00535).
Step 8: Isopentenyl diphosphate <=> Dimethylallyl diphosphate (R01123, EC 5.3.3.2). Catalysed by isopentenyl-diphosphate Delta-isomerase: M1R54_02540.

Shikimate pathway, phosphoenolpyruvate + erythrose-4P => chorismate (module M00022, partly present):
Step 1: Phosphoenolpyruvate + D-Erythrose 4-phosphate <=> 2-Dehydro-3-deoxy-D-arabino-heptonate 7-phosphate. Phosphoenolpyruvate + D-Erythrose 4-phosphate + H2O <=> 2-Dehydro-3-deoxy-D-arabino-heptonate 7-phosphate + Orthophosphate (R01826, EC 2.5.1.54). Catalysed by 3-deoxy-7-phosphoheptulonate synthase: aroF (M1R54_08300).
Step 2: 2-Dehydro-3-deoxy-D-arabino-heptonate 7-phosphate <=> 3-Dehydroquinate. 2-Dehydro-3-deoxy-D-arabino-heptonate 7-phosphate <=> 3-Dehydroquinate + Orthophosphate (R03083, EC 4.2.3.4). Catalysed by 3-dehydroquinate synthase: M1R54_08305.
Step 3: 3-Dehydroquinate <=> 3-Dehydroshikimate. 3-Dehydroquinate <=> 3-Dehydroshikimate + H2O (R03084, EC 4.2.1.10). Catalysed by 3-dehydroquinate dehydratase II: M1R54_08325.
Step 4: 3-Dehydroshikimate <=> Shikimate. Reaction R02413. No gene is listed for this step.
Step 5: Shikimate <=> Shikimate 3-phosphate. ATP + Shikimate <=> ADP + Shikimate 3-phosphate (R02412, EC 2.7.1.71). Catalysed by shikimate kinase: M1R54_08320.
Step 6: Shikimate 3-phosphate <=> 5-O-(1-Carboxyvinyl)-3-phosphoshikimate. Phosphoenolpyruvate + Shikimate 3-phosphate <=> Orthophosphate + 5-O-(1-Carboxyvinyl)-3-phosphoshikimate (R03460, EC 2.5.1.19). Catalysed by 3-phosphoshikimate 1-carboxyvinyltransferase: M1R54_08310.
Step 7: 5-O-(1-Carboxyvinyl)-3-phosphoshikimate <=> Chorismate. 5-O-(1-Carboxyvinyl)-3-phosphoshikimate <=> Chorismate + Orthophosphate (R01714, EC 4.2.3.5). Catalysed by chorismate synthase: M1R54_08315.

Further reactions:
3-Methyl-2-oxobutanoic acid <=> L-Valine. L-Valine + 2-Oxoglutarate <=> 3-Methyl-2-oxobutanoic acid + L-Glutamate (R01214, EC 2.6.1.42). Catalysed by branched-chain amino acid aminotransferase: M1R54_08260.
(S)-3-Methyl-2-oxopentanoic acid <=> L-Isoleucine. L-Isoleucine + 2-Oxoglutarate <=> (S)-3-Methyl-2-oxopentanoic acid + L-Glutamate (R02199, EC 2.6.1.42). Catalysed by branched-chain amino acid aminotransferase: M1R54_08260.
Glycine <=> L-Serine. 5,10-Methylenetetrahydrofolate + Glycine + H2O <=> Tetrahydrofolate + L-Serine (R00945, EC 2.1.2.1). Catalysed by glycine hydroxymethyltransferase: M1R54_08900.
Glycine <=> Ammonia. Glycine + Tetrahydrofolate + NAD+ <=> 5,10-Methylenetetrahydrofolate + Ammonia + CO2 + NADH + H+ (R01221, EC 1.4.1.27). Catalysed by glycine cleavage system P protein (glycine dehydrogenase) subunit 1: gcvPA (M1R54_06970); glycine cleavage system P protein (glycine dehydrogenase) subunit 2: gcvPB (M1R54_06975); glycine cleavage system T protein (aminomethyltransferase): gcvT (M1R54_06960); glycine cleavage system H protein: gcvH (M1R54_06965).
Riboflavin <=> FMN. ATP + Riboflavin <=> ADP + FMN (R00549, EC 2.7.1.26). Catalysed by riboflavin kinase / FMN adenylyltransferase: ribF (M1R54_00205).
FMN <=> FAD. ATP + FMN <=> Diphosphate + FAD (R00161, EC 2.7.7.2). Catalysed by riboflavin kinase / FMN adenylyltransferase: ribF.
D-Mannose 6-phosphate <=> D-Mannose 1-phosphate (R01818, EC 5.4.2.8). Catalysed by phosphomannomutase: M1R54_01205.
Uroporphyrinogen III <=> Precorrin 2. 2 S-Adenosyl-L-methionine + Uroporphyrinogen III <=> 2 S-Adenosyl-L-homocysteine + Precorrin 2 (R03194, EC 2.1.1.107). Catalysed by uroporphyrin-III C-methyltransferase: cobA (M1R54_06210); uroporphyrinogen III methyltransferase / synthase: M1R54_07075.
Anthraniloyl-CoA <=> 2-Methylquinolin-4-ol. Anthraniloyl-CoA + 2 Malonyl-CoA <=> 2-Methylquinolin-4-ol + 3 CO2 + 3 CoA (R12049, EC 2.3.1.-). Catalysed by acyl carrier protein: acpP (M1R54_09095).
L-Methionine <=> S-Adenosyl-L-methionine. Orthophosphate + Diphosphate + S-Adenosyl-L-methionine <=> ATP + L-Methionine + H2O (R00177, EC 2.5.1.6). Catalysed by S-adenosylmethionine synthetase: metK (M1R54_01530).
ADP-glucose <=> Amylose. ADP-glucose + Amylose <=> ADP + Amylose (R02421, EC 2.4.1.21). Catalysed by starch synthase: M1R54_06325.
Carbamoyl phosphate <=> L-Citrulline. Carbamoyl phosphate + L-Ornithine <=> Orthophosphate + L-Citrulline (R01398, EC 2.1.3.3). Catalysed by ornithine carbamoyltransferase: argF (M1R54_00720).
L-Aspartate 4-semialdehyde <=> L-Homoserine. L-Homoserine + NAD+ <=> L-Aspartate 4-semialdehyde + NADH + H+ (R01773, EC 1.1.1.3). Catalysed by homoserine dehydrogenase: M1R54_02410.
L-Aspartate 4-semialdehyde <=> L-Homoserine. L-Homoserine + NADP+ <=> L-Aspartate 4-semialdehyde + NADPH + H+ (R01775, EC 1.1.1.3). Catalysed by homoserine dehydrogenase: M1R54_02410.
Chorismate <=> Prephenate (R01715, EC 5.4.99.5). Catalysed by chorismate mutase: aroH (M1R54_00550).
L-Glutamate + L-Cysteine => gamma-L-Glutamyl-L-cysteine. ATP + L-Glutamate + L-Cysteine <=> ADP + Orthophosphate + gamma-L-Glutamyl-L-cysteine (R00894, EC 6.3.2.2). Catalysed by glutamate---cysteine ligase: M1R54_06150.
trans,trans-Farnesyl diphosphate <=> di-trans,poly-cis-Undecaprenyl diphosphate. trans,trans-Farnesyl diphosphate + 8 Isopentenyl diphosphate <=> di-trans,poly-cis-Undecaprenyl diphosphate + 8 Diphosphate (R06447, EC 2.5.1.31). Catalysed by undecaprenyl diphosphate synthase: M1R54_00150.
Acetaldehyde <=> Acetate. Acetaldehyde + NAD+ + H2O <=> Acetate + NADH + H+ (R00710, EC 1.2.1.3). Catalysed by aldehyde dehydrogenase (NAD+): M1R54_04545.
Malonyl-CoA <=> Dodecanoyl-[acyl-carrier protein]. Malonyl-CoA + Acetyl-CoA <=> Dodecanoyl-[acyl-carrier protein] (R11671). Catalysed by 3-oxoacyl-[acyl-carrier protein] reductase: M1R54_06845.
Pyruvate <=> Phosphoenolpyruvate. ATP + Pyruvate <=> ADP + Phosphoenolpyruvate (R00200, EC 2.7.1.40). Catalysed by pyruvate kinase: pyk (M1R54_01805).
Pyruvate <=> Acetyl-CoA. 2 Reduced ferredoxin + Acetyl-CoA + CO2 + 2 H+ <=> 2 Oxidized ferredoxin + Pyruvate + CoA (R01196, EC 1.2.7.1). Catalysed by pyruvate-ferredoxin/flavodoxin oxidoreductase: nifJ (M1R54_08465).
Dimethylallyl diphosphate <=> tRNA containing 6-isopentenyladenosine. Dimethylallyl diphosphate + tRNA adenine <=> Diphosphate + tRNA containing 6-isopentenyladenosine (R01122, EC 2.5.1.75). Catalysed by tRNA dimethylallyltransferase: miaA (M1R54_00515).
Dimethylallyl diphosphate <=> 1-Hydroxy-2-methyl-2-butenyl 4-diphosphate. Dimethylallyl diphosphate + 2 Oxidized ferredoxin + H2O <=> 1-Hydroxy-2-methyl-2-butenyl 4-diphosphate + 2 Reduced ferredoxin + 2 H+ (R08210, EC 1.17.7.4). Catalysed by 4-hydroxy-3-methylbut-2-en-1-yl diphosphate reductase: rpsA.
L-Glutamate <=> 2-Oxoglutarate. 2 L-Glutamate + NADP+ <=> L-Glutamine + 2-Oxoglutarate + NADPH + H+ (R00114, EC 1.4.1.13). Catalysed by glutamate synthase (NADPH) small chain: M1R54_04870.
Uroporphyrinogen I <=> Coproporphyrinogen I. Uroporphyrinogen I <=> Coproporphyrinogen I + 4 CO2 (R04972, EC 4.1.1.37). Catalysed by uroporphyrinogen decarboxylase: M1R54_01495.
3-Phospho-D-glycerate <=> 3-Phospho-D-glyceroyl phosphate. ATP + 3-Phospho-D-glycerate <=> ADP + 3-Phospho-D-glyceroyl phosphate (R01512, EC 2.7.2.3). Catalysed by phosphoglycerate kinase: M1R54_01290.
L-Serine <=> Pyruvate. L-Serine <=> Pyruvate + Ammonia (R00220, EC 4.3.1.17). Catalysed by L-serine dehydratase: sdaAB (M1R54_01195), sdaAA (M1R54_01200).
L-Cystathionine <=> L-Homocysteine. L-Cystathionine + H2O <=> L-Homocysteine + Ammonia + Pyruvate (R01286, EC 4.4.1.13). Catalysed by cysteine-S-conjugate beta-lyase: M1R54_08265.
L-Homocysteine <=> L-Methionine. 5-Methyltetrahydrofolate + L-Homocysteine <=> Tetrahydrofolate + L-Methionine (R00946, EC 2.1.1.13). Catalysed by 5-methyltetrahydrofolate--homocysteine methyltransferase: M1R54_05850; methionine synthase / methylenetetrahydrofolate reductase (NADH): M1R54_05855.
2-Oxo-5-methylthiopentanoic acid <=> Homomethionine. 2-Oxo-5-methylthiopentanoic acid + L-Amino acid <=> Homomethionine + 2-Oxo acid (R08622, EC 2.6.1.-). Catalysed by branched-chain amino acid aminotransferase: M1R54_08260.
2-Phospho-D-glycerate <=> Phosphoenolpyruvate. 2-Phospho-D-glycerate <=> Phosphoenolpyruvate + H2O (R00658, EC 4.2.1.11). Catalysed by enolase 1/2/3: eno (M1R54_01280).
2-Phospho-D-glycerate <=> 3-Phospho-D-glycerate (R01518, EC 5.4.2.11). Catalysed by 2,3-bisphosphoglycerate-dependent phosphoglycerate mutase: M1R54_08715; 2,3-bisphosphoglycerate-dependent phosphoglycerate mutase: M1R54_08750.
Ammonia <=> Carbamoyl phosphate. ATP + Ammonia + HCO3- <=> ADP + Carbamoyl phosphate + H2O (R00150, EC 2.7.2.2). Catalysed by carbamate kinase: M1R54_06370.
Links D-Glyceraldehyde and D-Glycerate. D-Glyceraldehyde + NAD+ + H2O <=> D-Glycerate + NADH + H+ (R01752, EC 1.2.1.3). Catalysed by aldehyde dehydrogenase (NAD+): M1R54_04545.
CDP-diacylglycerol <=> Phosphatidylserine. CDP-diacylglycerol + L-Serine <=> CMP + Phosphatidylserine (R01800, EC 2.7.8.8). Catalysed by CDP-diacylglycerol---serine O-phosphatidyltransferase: pssA (M1R54_02520).
Phosphatidylserine <=> Phosphatidylethanolamine. Phosphatidylserine <=> Phosphatidylethanolamine + CO2 (R02055, EC 4.1.1.65). Catalysed by phosphatidylserine decarboxylase: M1R54_02525.
Phosphatidate <=> CDP-diacylglycerol. CTP + Phosphatidate <=> Diphosphate + CDP-diacylglycerol (R01799, EC 2.7.7.41). Catalysed by phosphatidate cytidylyltransferase: M1R54_00155.
Phosphatidate <=> 1-Acyl-sn-glycerol 3-phosphate. Phosphatidate + CoA <=> 1-Acyl-sn-glycerol 3-phosphate + Acyl-CoA (R02241, EC 2.3.1.51). Catalysed by 1-acyl-sn-glycerol-3-phosphate acyltransferase: M1R54_00540.
1,2-Diacyl-sn-glycerol <=> Phosphatidate. ATP + 1,2-Diacyl-sn-glycerol <=> ADP + Phosphatidate (R02240, EC 2.7.1.107). Catalysed by diacylglycerol kinase (ATP): M1R54_01020; diacylglycerol kinase (ATP): M1R54_07140.
sn-Glycerol 3-phosphate <=> Glycerone phosphate. sn-Glycerol 3-phosphate + NAD+ <=> Glycerone phosphate + NADH + H+ (R00842, EC 1.1.1.94). Catalysed by glycerol-3-phosphate dehydrogenase (NAD(P)+): M1R54_08915.
sn-Glycerol 3-phosphate <=> Glycerone phosphate. sn-Glycerol 3-phosphate + NADP+ <=> Glycerone phosphate + NADPH + H+ (R00844, EC 1.1.1.94). Catalysed by glycerol-3-phosphate dehydrogenase (NAD(P)+): M1R54_08915.
sn-Glycerol 3-phosphate <=> 1-Acyl-sn-glycerol 3-phosphate. Acyl phosphate + sn-Glycerol 3-phosphate <=> 1-Acyl-sn-glycerol 3-phosphate + Orthophosphate (R12241, EC 2.3.1.275). Catalysed by acyl phosphate:glycerol-3-phosphate acyltransferase: plsY (M1R54_08910).
D-Ribulose 5-phosphate <=> D-Xylulose 5-phosphate (R01529, EC 5.1.3.1). Catalysed by ribulose-phosphate 3-epimerase: rpe (M1R54_09010).
D-Fructose 6-phosphate <=> D-Fructose 1,6-bisphosphate. ATP + D-Fructose 6-phosphate <=> ADP + D-Fructose 1,6-bisphosphate (R00756, EC 2.7.1.11). Catalysed by 6-phosphofructokinase 1: pfkA (M1R54_01810).
D-Fructose 1,6-bisphosphate <=> Glycerone phosphate + D-Glyceraldehyde 3-phosphate (R01068, EC 4.1.2.13). Catalysed by fructose-bisphosphate aldolase, class I: M1R54_06280.
D-Glyceraldehyde 3-phosphate <=> Glycerone phosphate (R01015, EC 5.3.1.1). Catalysed by triosephosphate isomerase (TIM): tpiA (M1R54_01285).
D-Glyceraldehyde 3-phosphate <=> 3-Phospho-D-glyceroyl phosphate. D-Glyceraldehyde 3-phosphate + Orthophosphate + NAD+ <=> 3-Phospho-D-glyceroyl phosphate + NADH + H+ (R01061, EC 1.2.1.12). Catalysed by glyceraldehyde 3-phosphate dehydrogenase (phosphorylating): gap (M1R54_01295).
D-Glyceraldehyde 3-phosphate + D-Fructose 6-phosphate <=> D-Erythrose 4-phosphate + D-Xylulose 5-phosphate. D-Fructose 6-phosphate + D-Glyceraldehyde 3-phosphate <=> D-Erythrose 4-phosphate + D-Xylulose 5-phosphate (R01067, EC 2.2.1.1). Catalysed by transketolase: tkt (M1R54_08450).
D-Glyceraldehyde 3-phosphate + Sedoheptulose 7-phosphate <=> D-Xylulose 5-phosphate + D-Ribose 5-phosphate. Sedoheptulose 7-phosphate + D-Glyceraldehyde 3-phosphate <=> D-Ribose 5-phosphate + D-Xylulose 5-phosphate (R01641, EC 2.2.1.1). Catalysed by transketolase: tkt.
D-Ribose 5-phosphate <=> 5-Phospho-alpha-D-ribose 1-diphosphate. ATP + D-Ribose 5-phosphate <=> AMP + 5-Phospho-alpha-D-ribose 1-diphosphate (R01049, EC 2.7.6.1). Catalysed by ribose-phosphate pyrophosphokinase: M1R54_08675.
D-Ribose 5-phosphate <=> D-Ribulose 5-phosphate (R01056, EC 5.3.1.6). Catalysed by ribose 5-phosphate isomerase B: rpiB (M1R54_02355).
D-Glyceraldehyde 3-phosphate + Sedoheptulose 7-phosphate <=> D-Erythrose 4-phosphate + D-Fructose 6-phosphate. Sedoheptulose 7-phosphate + D-Glyceraldehyde 3-phosphate <=> D-Erythrose 4-phosphate + D-Fructose 6-phosphate (R08575, EC 2.2.1.2). Catalysed by transaldolase: fsa (M1R54_00370).
D-Fructose 6-phosphate <=> D-Fructose 1,6-bisphosphate. D-Fructose 1,6-bisphosphate + H2O <=> D-Fructose 6-phosphate + Orthophosphate (R00762, EC 3.1.3.11). Catalysed by fructose-1,6-bisphosphatase II: glpX (M1R54_00375).
L-Arginine <=> L-Citrulline. L-Arginine + H2O <=> L-Citrulline + Ammonia (R00552, EC 3.5.3.6). Catalysed by arginine deiminase: arcA (M1R54_02730).
L-Arginine <=> Agmatine. L-Arginine <=> Agmatine + CO2 (R00566, EC 4.1.1.19). Catalysed by arginine decarboxylase: M1R54_04500.
(S)-Malate <=> Fumarate. (S)-Malate <=> Fumarate + H2O (R01082, EC 4.2.1.2). Catalysed by fumarate hydratase subunit alpha: M1R54_02145; fumarate hydratase subunit beta: M1R54_02140.
L-Threonine <=> Glycine. L-Threonine <=> Glycine + Acetaldehyde (R00751, EC 4.1.2.48). Catalysed by threonine aldolase: M1R54_02605.
Aminofructose 6-phosphate <=> Iminoerythrose 4-phosphate. Aminofructose 6-phosphate + D-Ribose 5-phosphate <=> Iminoerythrose 4-phosphate + Sedoheptulose 7-phosphate (R06590, EC 2.2.1.1). Catalysed by transketolase: tkt.
AMP <=> ADP. ATP + AMP <=> 2 ADP (R00127, EC 2.7.4.3). Catalysed by adenylate kinase: M1R54_03300.
IMP <=> 1-(5'-Phosphoribosyl)-5-formamido-4-imidazolecarboxamide. IMP + H2O <=> 1-(5'-Phosphoribosyl)-5-formamido-4-imidazolecarboxamide (R01127, EC 3.5.4.10). Catalysed by phosphoribosylaminoimidazolecarboxamide formyltransferase / IMP cyclohydrolase: purH (M1R54_07010).
IMP <=> Xanthosine 5'-phosphate. IMP + NAD+ + H2O <=> Xanthosine 5'-phosphate + NADH + H+ (R01130, EC 1.1.1.205). Catalysed by IMP dehydrogenase: guaB (M1R54_01515).
Xanthosine 5'-phosphate <=> Xanthine. Xanthosine 5'-phosphate + Diphosphate <=> Xanthine + 5-Phospho-alpha-D-ribose 1-diphosphate (R02142, EC 2.4.2.22, 2.4.2.8). Catalysed by hypoxanthine phosphoribosyltransferase: hpt (M1R54_00810), hpt (M1R54_07215); xanthine phosphoribosyltransferase: M1R54_02370.
Xanthosine <=> Xanthine. Xanthosine + Orthophosphate <=> Xanthine + alpha-D-Ribose 1-phosphate (R02297, EC 2.4.2.1). Catalysed by purine-nucleoside phosphorylase: deoD (M1R54_02515).
L-Asparagine <=> L-Aspartate. L-Asparagine + H2O <=> L-Aspartate + Ammonia (R00485, EC 3.5.1.1). Catalysed by L-asparaginase: M1R54_08195.
L-Asparagine <=> L-Aspartate. ATP + L-Aspartate + L-Glutamine + H2O <=> AMP + Diphosphate + L-Asparagine + L-Glutamate (R00578, EC 6.3.5.4). Catalysed by asparagine synthase (glutamine-hydrolysing): asnB (M1R54_01750).
5-Phosphoribosylamine <=> 5-Phospho-alpha-D-ribose 1-diphosphate. 5-Phosphoribosylamine + Diphosphate + L-Glutamate <=> L-Glutamine + 5-Phospho-alpha-D-ribose 1-diphosphate + H2O (R01072, EC 2.4.2.14). Catalysed by amidophosphoribosyltransferase: purF (M1R54_06995).
L-Leucine <=> 4-Methyl-2-oxopentanoate. L-Leucine + 2-Oxoglutarate <=> 4-Methyl-2-oxopentanoate + L-Glutamate (R01090, EC 2.6.1.42). Catalysed by branched-chain amino acid aminotransferase: M1R54_08260.
5'-Phosphoribosylglycinamide <=> 5'-Phosphoribosyl-N-formylglycinamide. 10-Formyltetrahydrofolate + 5'-Phosphoribosylglycinamide <=> Tetrahydrofolate + 5'-Phosphoribosyl-N-formylglycinamide (R04325, EC 2.1.2.2). Catalysed by phosphoribosylglycinamide formyltransferase 1: M1R54_07005.
5'-Phosphoribosyl-N-formylglycinamide <=> 2-(Formamido)-N1-(5'-phosphoribosyl)acetamidine. ATP + 5'-Phosphoribosyl-N-formylglycinamide + L-Glutamine + H2O <=> ADP + Orthophosphate + 2-(Formamido)-N1-(5'-phosphoribosyl)acetamidine + L-Glutamate (R04463, EC 6.3.5.3). Catalysed by phosphoribosylformylglycinamidine synthase: M1R54_01140.
2-(Formamido)-N1-(5'-phosphoribosyl)acetamidine <=> Aminoimidazole ribotide. ATP + 2-(Formamido)-N1-(5'-phosphoribosyl)acetamidine <=> ADP + Orthophosphate + Aminoimidazole ribotide (R04208, EC 6.3.3.1). Catalysed by phosphoribosylformylglycinamidine cyclo-ligase: purM (M1R54_07000).
5-Carboxyamino-1-(5-phospho-D-ribosyl)imidazole <=> 1-(5-Phospho-D-ribosyl)-5-amino-4-imidazolecarboxylate (R07405, EC 5.4.99.18). Catalysed by 5-(carboxyamino)imidazole ribonucleotide mutase: purE (M1R54_06990).
1-(5-Phospho-D-ribosyl)-5-amino-4-imidazolecarboxylate <=> 1-(5'-Phosphoribosyl)-5-amino-4-(N-succinocarboxamide)-imidazole. ATP + 1-(5-Phospho-D-ribosyl)-5-amino-4-imidazolecarboxylate + L-Aspartate <=> ADP + Orthophosphate + 1-(5'-Phosphoribosyl)-5-amino-4-(N-succinocarboxamide)-imidazole (R04591, EC 6.3.2.6). Catalysed by phosphoribosylaminoimidazole-succinocarboxamide synthase: M1R54_05885.
1-(5'-Phosphoribosyl)-5-amino-4-imidazolecarboxamide <=> 1-(5'-Phosphoribosyl)-5-formamido-4-imidazolecarboxamide. 10-Formyltetrahydrofolate + 1-(5'-Phosphoribosyl)-5-amino-4-imidazolecarboxamide <=> Tetrahydrofolate + 1-(5'-Phosphoribosyl)-5-formamido-4-imidazolecarboxamide (R04560, EC 2.1.2.3). Catalysed by phosphoribosylaminoimidazolecarboxamide formyltransferase / IMP cyclohydrolase: purH.

Other genes on the map:
ppdK (M1R54_01125): pyruvate, phosphate dikinase [K01006; EC 2.7.9.1]
plsX (M1R54_09090): phosphate acyltransferase PlsX [K03621; EC 2.3.1.274]
M1R54_03700: hypothetical protein [K28013; EC 4.3.1.12]
M1R54_03705: fused N-dimethylarginine dimethylaminohydrolase/saccharopine dehydrogenase domain-containing protein [K28013; EC 4.3.1.12]

Modules complete in this genome:
C10-C20 isoprenoid biosynthesis, bacteria (M00364)
